Phenylalanine metabolism in Priestia megaterium
Subsystem of Bacillus_megaterium_DSM319_SEED_model (yw595/SEED), a genome-scale metabolic model of Priestia megaterium. It holds 5 reactions and 8 genes.
The model file names no subsystems; reactions are grouped by the subsystem or pathway that their identifiers have in BiGG, VMH, KEGG or MetaCyc, so a group may be only a fragment of its pathway.

- NAD + (3S)-3-Hydroxyadipyl-CoA <=> NADH + H+ + 3-Oxoadipyl-CoA in the cytosol. (S)-3-hydroxyacyl-CoA:NAD+ oxidoreductase (EC 1.1.1.35), encoded by (peg.4969) or (peg.2269 and peg.4969).
- Pyruvate + Acetaldehyde <=> 4-Hydroxy-2-oxovalerate in the cytosol. 4-hydroxy-2-oxopentanoate pyruvate-lyase (EC 4.1.3.39), encoded by (peg.3551) or (peg.1653).
- H2O + H+ + 2-Phenylacetamide <=> NH3 + PACT in the cytosol. 2-phenylacetamide amidohydrolase (EC 3.5.1.4), encoded by (peg.1662) or (peg.1159).
- 2-Oxoglutarate + L-Phenylalanine <=> L-Glutamate + Phenylpyruvate in the cytosol. L-Phenylalanine:2-oxoglutarate aminotransferase (EC 2.6.1.1, 2.6.1.9), encoded by peg.4301.
- NAD + CoA + Acetaldehyde <=> NADH + Acetyl-CoA + H+ in the cytosol. acetaldehyde:NAD+ oxidoreductase (CoA-acetylating) (EC 1.2.1.10), encoded by peg.3643.

Genes: peg.4969, peg.2269, peg.3551, peg.1653, peg.1662, peg.1159, peg.4301, peg.3643